1427374.3 (emmamglass/Bacterial_Pathogens_GENRE_Database): Amino sugar and nucleotide sugar metabolism
Organism: Streptococcus agalactiae CNCTC 10/84
18 reactions and 17 genes.
The model file names no subsystems; reactions are grouped by the subsystem or pathway that their identifiers have in BiGG, VMH, KEGG or MetaCyc, so a group may be only a fragment of its pathway.
The model names genes by KEGG entries, such as sag:SAG1112. These are probably homologs, not this organism's own genes.

1. UDP-N-acetylmuramate:NADP+ oxidoreductase (rxn02285_c), EC 1.1.1.158, 1.3.1.98
   UDP-MurNAc + NADP <-> NADPH + H+ + UDP-N-acetylglucosamine enolpyruvate  (cytosol)
   Genes: sag:SAG1112

2. UDP-N-acetylmuramate:NADP+ oxidoreductase (rxn02284_c), EC 1.1.1.158, 1.3.1.98
   UDP-MurNAc + NAD <-> NADH + H+ + UDP-N-acetylglucosamine enolpyruvate  (cytosol)
   Genes: sag:SAG1112

3. chitobiose N-acetylglucosaminohydrolase (rxn15005_c), EC 3.2.1.52
   Chitobiose + H2O <-> 2 N-Acetyl-beta-D-glucosamine  (cytosol)
   Genes: sagn:W903_0791 or fbe:FF125_09250 or rmr:Rmar_0925

4. Ctp:N-Glycoloylneuraminate Cytidylyltransferase (rxn02943_c), EC 2.7.7.43
   NeuNGc + CTP -> CMP-NeuNGc + PPi + H+  (cytosol)
   Genes: sag:SAG1158

5. Chitin Amidohydrolase (rxn09401_c), EC 3.5.1.41
   Chitin + H2O <-> Chitosan + Acetate + H+  (cytosol)
   Genes: btk:BT9727_1808

6. N-Acetyl-D-glucosamine-6-phosphate amidohydrolase (rxn01484_c), EC 3.5.1.25
   N-Acetyl-D-glucosamine 6-phosphate + H2O <-> Acetate + D-Glucosamine phosphate  (cytosol)
   Genes: sagn:W903_0322

7. Glucosamine-Phosphate N-Acetyltransferase (rxn33205_c), EC 2.3.1.4
   Acetyl-CoA + D-Glucosamine phosphate -> CoA + H+ + N-Acetyl-D-glucosamine 6-phosphate  (cytosol)
   Genes: nmr:Nmar_0540

8. N-Acetyl-D-glucosamine 6-phosphate 2-epimerase (rxn01506_c), EC 5.1.3.9
   N-Acetyl-D-glucosamine 6-phosphate <-> N-Acetylmannosamine 6-phosphate  (cytosol)
   Genes: sagn:W903_0068

9. Phosphoenolpyruvate:N-Acetyl-D-Mannosamine-6-Phosphate C-(1-Carboxyvinyl)Transferase (Phosphate-Hydrolysing, 2-Carboxy-2-Oxoethyl-Forming) (rxn03064_c), EC 2.5.1.56, 2.5.1.57
   N-Acetylmannosamine 6-phosphate + H2O + Phosphoenolpyruvate -> N-Acetylneuraminate 9-phosphate + Phosphate  (cytosol)
   Genes: sag:SAG1161

10. D-Glucosamine-6-Phosphate Aminohydrolase (Ketol Isomerizing) (rxn15061_c), EC 3.5.99.6
   H2O + D-Glucosamine phosphate <-> NH3 + 6-O-phosphonato-beta-D-fructofuranose  (cytosol)
   Genes: sagn:W903_0891

11. Phosphoglucosamine Mutase (rxn32450_c), EC 5.4.2.10
   D-Glucosamine phosphate <-> D-Glucosamine1-phosphate  (cytosol)
   Genes: sag:SAG0887

12. Glucosamine-1-Phosphate N-Acetyltransferase (rxn30020_c), EC 2.3.1.157
   D-Glucosamine1-phosphate + Acetyl-CoA -> CoA + H+ + N-Acetyl-D-glucosamine1-phosphate  (cytosol)
   Genes: sag:SAG1538

13. Udp-N-Acetylglucosamine Diphosphorylase (rxn30068_c), EC 2.7.7.23
   N-Acetyl-D-glucosamine1-phosphate + UTP <-> PPi + UDP-N-acetylglucosamine  (cytosol)
   Genes: sag:SAG1538

14. UDP-N-acetyl-D-glucosamine 2-epimerase (rxn00297_c), EC 5.1.3.14
   UDP-N-acetylglucosamine <-> UDP-N-acetyl-D-mannosamine  (cytosol)
   Genes: lgz:NCTC10812_01042

15. Phosphoenolpyruvate:Udp-N-Acetyl-D-Glucosamine 1-Carboxyvinyl-Transferase (rxn00461_c), EC 2.5.1.7
   UDP-N-acetylglucosamine + Phosphoenolpyruvate -> UDP-N-acetylglucosamine enolpyruvate + Phosphate  (cytosol)
   Genes: san:murA or san:gbs0861

16. phosphoenolpyruvate:N-acetyl-D-mannosamine C-(1-carboxyvinyl)transferase (phosphate-hydrolysing, 2-carboxy-2-oxoethyl-forming) (rxn15255_c), EC 2.5.1.56
   N-Acetyl-D-mannosamine + H2O + Phosphoenolpyruvate -> 5-acetamido-3,5-dideoxy-D-glycero-beta-D-galacto-non-2-ulopyranosonate + Phosphate  (cytosol)
   Genes: sag:SAG1161

17. CTP:N-acetylneuraminate cytidylyltransferase (rxn15146_c), EC 2.7.7.43
   5-acetamido-3,5-dideoxy-D-glycero-beta-D-galacto-non-2-ulopyranosonate + CTP -> CMP-N-acetylneuraminate + PPi + H+  (cytosol)
   Genes: sag:SAG1158

18. N-Acetylneuraminate pyruvate-lyase (N-acetyl-D-mannosamine-forming) (rxn15267_c), EC 4.1.3.3
   5-acetamido-3,5-dideoxy-D-glycero-beta-D-galacto-non-2-ulopyranosonate <-> Pyruvate + N-Acetyl-D-mannosamine  (cytosol)
   Genes: sagn:W903_0074

Genes: sagn:W903_0322, sag:SAG1161, lgz:NCTC10812_01042, san:murA, san:gbs0861, sag:SAG1112, sagn:W903_0791, fbe:FF125_09250, rmr:Rmar_0925, nmr:Nmar_0540, sagn:W903_0891, sag:SAG1158, sagn:W903_0068, sagn:W903_0074, btk:BT9727_1808, sag:SAG1538, sag:SAG0887